Lactobacillus jensenii IM18-1 (Tjmoutinho/Lactobacillus): Alanine, aspartate and glutamate metabolism
Organism: Lactobacillus jensenii
7 reactions and 6 genes.
The model file names no subsystems; reactions are grouped by the subsystem or pathway that their identifiers have in BiGG, VMH, KEGG or MetaCyc, so a group may be only a fragment of its pathway.

1. Succinate-semialdehyde:NADP+ oxidoreductase, EC 1.2.1.16, 1.2.1.79
   H2O + NADP + 4-Oxobutanoate → NADPH + Succinate + 2 H+  (cytosol)
   Genes: 1434653_._3_._peg_._628

2. L-Aspartate:ammonia ligase (AMP-forming), EC 6.3.1.1, 6.3.5.4
   ATP + NH3 + L-Aspartate → PPi + AMP + 2 H+ + L-Asparagine  (cytosol)
   Genes: 1434653_._3_._peg_._1277

3. Succinate-semialdehyde:NAD+ oxidoreductase, EC 1.2.1.16, 1.2.1.24
   H2O + NAD + 4-Oxobutanoate → NADH + Succinate + 2 H+  (cytosol)
   Genes: 1434653_._3_._peg_._628

4. Carbon-dioxide:ammonia ligase (ADP-forming,carbamate-phosphorylating), EC 6.3.4.16, 6.3.4.16-
   H2O + 2 ATP + CO2 + NH3 ⇌ 2 ADP + Phosphate + 3 H+ + Carbamoylphosphate  (cytosol)
   Genes: 1434653_._3_._peg_._430

5. L-Aspartate:2-oxoglutarate aminotransferase, EC 2.6.1.1
   2-Oxoglutarate + L-Aspartate ⇌ L-Glutamate + Oxaloacetate  (cytosol)
   Genes: 1434653_._3_._peg_._716

6. L-Glutamate:ammonia ligase (ADP-forming), EC 6.3.1.2
   ATP + NH3 + L-Glutamate → ADP + Phosphate + L-Glutamine + H+  (cytosol)
   Genes: 1434653_._3_._peg_._754

7. L-aspartate:L-glutamine amido-ligase (AMP-forming), EC 6.3.5.4
   H2O + ATP + L-Aspartate + L-Glutamine → PPi + AMP + L-Glutamate + 2 H+ + L-Asparagine  (cytosol)
   Genes: 1434653_._3_._peg_._780

Genes: 1434653_._3_._peg_._628, 1434653_._3_._peg_._780, 1434653_._3_._peg_._1277, 1434653_._3_._peg_._754, 1434653_._3_._peg_._430, 1434653_._3_._peg_._716